AGORA2 Bifidobacterium animalis subsp lactis BLC1: Plant polysaccharide degradation
Organism: Bifidobacterium animalis subsp lactis BLC1
6 reactions and 8 genes.

- Apigenin 7-O-beta-D-glucoside + UDP-apiose ⇌ Apigenin 7-O-[beta-D-apiosyl-(1->2)-beta-D-glucoside] + H+ + UDP in the cytosol. UDP-apiose:apigenin 7-O-beta-D-glucoside 2-O-beta-D-apiofuranosyltransferase, encoded by BLC1_RS00515.
- Arabinotriose + 2 H2O → 3 L-arabinose in the extracellular space. arabinotriose arabinosidase (EC 3.2.1.55), encoded by BLC1_RS00320.
- H2O + Melibiose → D-Galactose + D-glucose in the cytosol. a-galactosidase (melibiose) (EC 3.2.1.22), encoded by WP_004218969.1 or BLC1_RS07585 or WP_014482450.1 or BLC1_RS07890 or WP_004219242.1.
- H2O + Stachyose ⇌ D-Galactose + Raffinose in the cytosol. a-galactosidase (stachyose) (EC 3.2.1.22), encoded by WP_004219242.1 or BLC1_RS07890 or WP_004218969.1 or WP_014482450.1 or BLC1_RS07585.
- H2O + Raffinose → D-Galactose + Sucrose in the cytosol. Raffinose galactohydrolase (EC 3.2.1.22), encoded by BLC1_RS07890 or WP_004219242.1 or BLC1_RS07585 or WP_014482450.1 or WP_004218969.1.
- H2O + Sucrose → D-Fructose + D-glucose in the cytosol. sucrose hydrolyzing enzyme (EC 3.2.1.26), encoded by BLC1_RS07855.

Genes: BLC1_RS00515, BLC1_RS00320, WP_004218969.1, BLC1_RS07585, WP_014482450.1, BLC1_RS07890, WP_004219242.1, BLC1_RS07855